One subsystem of Lactobacillus fermentum strain RI-508 (Tjmoutinho/Lactobacillus), a genome-scale metabolic model of Limosilactobacillus fermentum: 14 reactions and 3 genes.
The model file names no subsystems; reactions are grouped by the subsystem or pathway that their identifiers have in BiGG, VMH, KEGG or MetaCyc, so a group may be only a fragment of its pathway.

reaction | equation | compartment | EC | gene rule | PMID
(S)-3-Hydroxyhexadecanoyl-CoA:NAD+ oxidoreductase | NAD + (S)-3-Hydroxyhexadecanoyl-CoA <-> NADH + H+ + 3-Oxopalmitoyl-CoA | cytosol | 1.1.1.211, 1.1.1.35 | 1613_._128_._peg_._1509 or 1613_._128_._peg_._1509 | -
myristoyl-CoA:acetylCoA C-myristoyltransferase | Acetyl-CoA + Myristoyl-CoA <-> CoA + 3-Oxopalmitoyl-CoA | cytosol | 2.3.1.155, 2.3.1.16 | 1613_._128_._peg_._1518 | -
Hexanoyl-CoA:acetyl-CoA C-acyltransferase | Acetyl-CoA + Hexanoyl-CoA <-> CoA + 3-Oxooctanoyl-CoA | cytosol | 2.3.1.16 | 1613_._128_._peg_._1518 | -
(S)-Hydroxyoctanoyl-CoA:NAD+ oxidoreductase | NAD + (S)-Hydroxyoctanoyl-CoA <-> NADH + H+ + 3-Oxooctanoyl-CoA | cytosol | 1.1.1.211, 1.1.1.35 | 1613_._128_._peg_._1509 or 1613_._128_._peg_._1509 | -
(S)-3-Hydroxytetradecanoyl-CoA:NAD+ oxidoreductase | NAD + (S)-3-Hydroxytetradecanoyl-CoA <-> NADH + H+ + 3-Oxotetradecanoyl-CoA | cytosol | 1.1.1.211, 1.1.1.35 | 1613_._128_._peg_._1509 or 1613_._128_._peg_._1509 | -
Lauroyl-CoA:acetyl-CoA C-acyltransferase | Acetyl-CoA + Lauroyl-CoA <-> CoA + 3-Oxotetradecanoyl-CoA | cytosol | 2.3.1.16 | 1613_._128_._peg_._1518 | -
(S)-Hydroxydecanoyl-CoA:NAD+ oxidoreductase | NAD + (S)-Hydroxydecanoyl-CoA <-> NADH + H+ + 3-Oxodecanoyl-CoA | cytosol | 1.1.1.211, 1.1.1.35 | 1613_._128_._peg_._1509 or 1613_._128_._peg_._1509 | -
Octanoyl-CoA:acetyl-CoA C-acyltransferase | Acetyl-CoA + Octanoyl-CoA <-> CoA + 3-Oxodecanoyl-CoA | cytosol | 2.3.1.16 | 1613_._128_._peg_._1518 | -
Decanoyl-CoA:acetyl-CoA C-acyltransferase | Acetyl-CoA + Decanoyl-CoA <-> CoA + 3-Oxododecanoyl-CoA | cytosol | 2.3.1.16 | 1613_._128_._peg_._1518 | -
(S)-3-Hydroxydodecanoyl-CoA:NAD+ oxidoreductase | NAD + (S)-3-Hydroxydodecanoyl-CoA <-> NADH + H+ + 3-Oxododecanoyl-CoA | cytosol | 1.1.1.211, 1.1.1.35 | 1613_._128_._peg_._1509 or 1613_._128_._peg_._1509 | -
(3S)-3-Hydroxyacyl-CoA:NAD+ oxidoreductase | NAD + (S)-3-Hydroxyacyl-CoA <-> NADH + H+ + 3-Oxoacyl-CoA | cytosol | 1.1.1.-, 1.1.1.211, 1.1.1.35 | 1613_._128_._peg_._1509 | -
(S)-Hydroxyhexanoyl-CoA:NAD+ oxidoreductase | NAD + (S)-Hydroxyhexanoyl-CoA <-> NADH + H+ + 3-Oxohexanoyl-CoA | cytosol | 1.1.1.211, 1.1.1.35 | 1613_._128_._peg_._1509 or 1613_._128_._peg_._1509 | -
butanoyl-CoA:acetyl-CoA C-butanoyltransferase | Acetyl-CoA + Butyryl-CoA <-> CoA + 3-Oxohexanoyl-CoA | cytosol | 2.3.1.16, 2.3.1.9 | 1613_._128_._peg_._1518 or 1613_._128_._peg_._1518 | -
Palmitoyl-CoA hydrolase | H2O + Palmitoyl-CoA <-> CoA + H+ + Palmitate | cytosol | 3.1.2.2, 3.1.2.22 | 1613_._128_._peg_._591 | -

Subsystem: Fatty acid elongation